One subsystem of KBase model GCF_000014265.1, a genome-scale metabolic model of Trichodesmium erythraeum IMS101: 9 reactions and 12 genes.
The model file names no subsystems; reactions are grouped by the subsystem or pathway that their identifiers have in BiGG, VMH, KEGG or MetaCyc, so a group may be only a fragment of its pathway.

reaction | equation | compartment | EC | gene rule | PMID
(R)-Glycerate:NAD+ oxidoreductase | NAD + Glycerate ⇌ NADH + H+ + Tartronate semialdehyde | cytosol | 1.1.1.60 | TERY_RS14260 | -
(R)-Glycerate:NADP+ oxidoreductase | NADP + Glycerate ⇌ NADPH + H+ + Tartronate semialdehyde | cytosol | 1.1.1.60 | TERY_RS14260 | -
isocitrate glyoxylate-lyase (succinate-forming) | Isocitrate ⇌ Succinate + Glyoxalate | cytosol | 4.1.3.1 | TERY_RS20585 | -
aldehyde dehydrogenase (glyoxylate, NAD) | H2O + NAD + Glyoxalate ⇌ NADH + 2 H+ + Oxalate | cytosol | - | TERY_RS02495 and TERY_RS12430 and TERY_RS12690 and TERY_RS15485 | -
4-hydroxy-2-oxoglutarate glyoxylate-lyase (pyruvate-forming) | 4-Hydroxy-2-oxoglutarate ⇌ Pyruvate + Glyoxalate | cytosol | 4.1.3.16, 4.1.3.42 | TERY_RS23850 | -
L-Glutamate:ferredoxin oxidoreductase (transaminating) | 2 L-Glutamate + 2 Oxidizedferredoxin ⇌ 2-Oxoglutarate + L-Glutamine + 2 H+ + 2 Reducedferredoxin | cytosol | 1.4.7.1 | TERY_RS02195 | -
Formate:NAD+ oxidoreductase | NAD + Formate → NADH + CO2 | cytosol | 1.17.1.9, 1.2.1.2 | TERY_RS01895 or TERY_RS01905 | -
glycolaldehyde:NAD+ oxidoreductase | H2O + NAD + Glycolaldehyde → NADH + 2 H+ + Glycolate | cytosol | 1.2.1.21 | - | -
Glycolate:oxygen 2-oxidoreductase | O2 + Glycolate → H2O2 + Glyoxalate | cytosol | 1.1.3.15 | TERY_RS11445 or TERY_RS19655 | -

Subsystem: Glyoxylate and dicarboxylate metabolism